Protein export - Bacillus thuringiensis serovar kurstaki HD-1
KEGG pathway bthi03060
Organism: Bacillus thuringiensis serovar kurstaki HD-1 (Prokaryotes > Bacteria > Bacilli > Bacillus)
Derived from the reference map by orthology, which does not show that the pathway is active here.
Class: Genetic Information Processing > Folding, sorting and degradation

The protein export is the active transport of proteins from the cytoplasm to the exterior of the cell, or to the periplasmic compartment in Gram-negative bacteria. The sec dependent pathway is the general protein export system that transports newly synthesized proteins into or across the cell membrane. The translocation channel is formed from a conserved trimeric membrane protein complex, called the Sec61/SecY complex. The twin-arginine translocation (Tat) pathway is another protein transport system that transports folded proteins in bacteria, archaea, and chloroplasts. Many Tat systems comprise three functionally different membrane proteins, TatA, TatB, and TatC, but TatA and TatE seem to have overlapping functions, with TatA having by far the more important role.

Genes
secY (BTK_00665): preprotein translocase subunit SecY [K03076]
secY (BTK_16120): preprotein translocase subunit SecY [K03076]
secE (BTK_00475): preprotein translocase subunit SecE [K03073]
secG (BTK_27030): preprotein translocase subunit SecG [K03075]
secG (BTK_27065): preprotein translocase subunit SecG [K03075]
BTK_23250: bifunctional preprotein translocase subunit SecD/SecF [K12257]
yajC (BTK_23280): preprotein translocase subunit YajC [K03210]
BTK_29155: OxaA-like protein precursor [K03217]
BTK_26605: OxaA-like protein precursor [K03217]
BTK_20310: signal recognition particle protein [K03106; EC 3.6.5.4]
BTK_20320: signal recognition particle-docking protein FtsY [K03110]
BTK_01945: anion-transporting ATPase [K01551; EC 7.3.2.7, 7.3.-.-]
tatA (BTK_12315): twin arginine translocase protein A [K03116]
BTK_12320: Sec-independent protein translocase protein tatC [K03118]
BTK_02775: signal peptidase I [K03100; EC 3.4.21.89]
BTK_14310: Signal peptidase I U [K03100; EC 3.4.21.89]
BTK_14370: signal peptidase I [K03100; EC 3.4.21.89]
BTK_20280: signal peptidase I S [K03100; EC 3.4.21.89]
BTK_06525: signal peptidase I [K03100; EC 3.4.21.89]
BTK_16635: signal peptidase I [K03100; EC 3.4.21.89]
lspA (BTK_20560): lipoprotein signal peptidase [K03101; EC 3.4.23.36]
BTK_07685: signal peptidase I [K13280; EC 3.4.21.89]
